Cardiolipin Biosynthesis CL(18:1(9Z)/20:3(11Z,14Z,17Z)/22:5(4Z,7Z,10Z,13Z,16Z)/14:0) (SMP0654325)

Organism: Rattus norvegicus
Category: Metabolite Pathway / Metabolic
Propagated by homology from SMP02

Summary:
Cardiolipin (CL) is an important component of the inner mitochondrial membrane where it constitutes about 20% of the total lipid composition. It is essential for the optimal function of numerous enzymes that are involved in mitochondrial energy metabolism (Wikipedia). Cardiolipin biosynthesis occurs mainly in the mitochondria, but there also exists an alternative synthesis route for CDP-diacylglycerol that takes place in the endoplasmic reticulum. This second route may supplement this pathway. All membrane-localized enzymes are coloured dark green in the image. First, dihydroxyacetone phosphate (or glycerone phosphate) from glycolysis is used by the cytosolic enzyme glycerol-3-phosphate dehydrogenase [NAD(+)] to synthesize sn-glycerol 3-phosphate. Second, the mitochondrial outer membrane enzyme glycerol-3-phosphate acyltransferase esterifies an acyl-group to the sn-1 position of sn-glycerol 3-phosphate to form 1-acyl-sn-glycerol 3-phosphate (lysophosphatidic acid or LPA). Third, the enzyme 1-acyl-sn-glycerol-3-phosphate acyltransferase converts LPA into phosphatidic acid (PA or 1,2-diacyl-sn-glycerol 3-phosphate) by esterifying an acyl-group to the sn-2 position of the glycerol backbone. PA is then transferred to the inner mitochondrial membrane to continue cardiolipin synthesis. Fourth, magnesium-dependent phosphatidate cytidylyltransferase catalyzes the conversion of PA into CDP-diacylglycerol. Fifth, CDP-diacylglycerol--glycerol-3-phosphate 3-phosphatidyltransferase synthesizes phosphatidylglycerophosphate (PGP). Sixth, phosphatidylglycerophosphatase and protein-tyrosine phosphatase dephosphorylates PGP to form phosphatidylglycerol (PG). Last, cardiolipin synthase catalyzes the synthesis of cardiolipin by transferring a phosphatidyl group from a second CDP-diacylglycerol to PG. It requires a divalent metal cation cofactor.

References:
PMID 15057822, PMID 22673903, PMID 15489334, PMID 15632090